# Cardiolipin Biosynthesis CL(14:0/16:0/16:0/20:0) (SMP0199685)

Organism: Homo sapiens
Category: Metabolic

## Description
Cardiolipin (CL) is an important component of the inner mitochondrial membrane where it constitutes about 20% of the total lipid composition. It is essential for the optimal function of numerous enzymes that are involved in mitochondrial energy metabolism (Wikipedia). Cardiolipin biosynthesis occurs mainly in the mitochondria, but there also exists an alternative synthesis route for CDP-diacylglycerol that takes place in the endoplasmic reticulum. This second route may supplement this pathway. All membrane-localized enzymes are coloured dark green in the image. First, dihydroxyacetone phosphate (or glycerone phosphate) from glycolysis is used by the cytosolic enzyme glycerol-3-phosphate dehydrogenase [NAD(+)] to synthesize sn-glycerol 3-phosphate. Second, the mitochondrial outer membrane enzyme glycerol-3-phosphate acyltransferase esterifies an acyl-group to the sn-1 position of sn-glycerol 3-phosphate to form 1-acyl-sn-glycerol 3-phosphate (lysophosphatidic acid or LPA). Third, the enzyme 1-acyl-sn-glycerol-3-phosphate acyltransferase converts LPA into phosphatidic acid (PA or 1,2-diacyl-sn-glycerol 3-phosphate) by esterifying an acyl-group to the sn-2 position of the glycerol backbone. PA is then transferred to the inner mitochondrial membrane to continue cardiolipin synthesis. Fourth, magnesium-dependent phosphatidate cytidylyltransferase catalyzes the conversion of PA into CDP-diacylglycerol. Fifth, CDP-diacylglycerol--glycerol-3-phosphate 3-phosphatidyltransferase synthesizes phosphatidylglycerophosphate (PGP). Sixth, phosphatidylglycerophosphatase and protein-tyrosine phosphatase dephosphorylates PGP to form phosphatidylglycerol (PG). Last, cardiolipin synthase catalyzes the synthesis of cardiolipin by transferring a phosphatidyl group from a second CDP-diacylglycerol to PG. It requires a divalent metal cation cofactor.

## Proteins
Glycerol-3-phosphate dehydrogenase [NAD(+)], cytoplasmic (GPD1, P21695); 1-Acyl-sn-glycerol-3-phosphate acyltransferase epsilon (AGPAT5, Q9NUQ2); Phosphatidate cytidylyltransferase 2 (CDS2, O95674); CDP-diacylglycerol--glycerol-3-phosphate 3-phosphatidyltransferase, mitochondrial (PGS1, Q32NB8); Phosphatidylglycerophosphatase and protein-tyrosine phosphatase 1 (PTPMT1, Q8WUK0); Cardiolipin synthase (CRLS1, Q9UJA2); Glycerol-3-phosphate acyltransferase

## Genes in the diagram
GPAM

## Metabolites
CDP-DG(14:0/16:0); CDP-DG(16:0/20:0); CL(14:0/16:0/16:0/20:0); Coenzyme A; Cytidine monophosphate; Cytidine triphosphate; Dihydroxyacetone phosphate; Glycerol 3-phosphate; Hydrogen Ion; LysoPA(14:0/0:0); NAD; NADH; PA(14:0/16:0); PG(16:0/16:0); PGP(14:0/16:0); Phosphate; Pyrophosphate; Tetradecanoyl-CoA ; Water

## Reactions among these elements
1. Dihydroxyacetone phosphate + NADH => Glycerol 3-phosphate + NAD; catalyst: Glycerol-3-phosphate dehydrogenase [NAD(+)], cytoplasmic (GPD1)
2. CDP-DG(14:0/16:0) + Glycerol 3-phosphate => PGP(14:0/16:0) + Cytidine monophosphate; catalyst: CDP-diacylglycerol--glycerol-3-phosphate 3-phosphatidyltransferase, mitochondrial
3. Tetradecanoyl-CoA  + Glycerol 3-phosphate => Coenzyme A + LysoPA(14:0/0:0); catalyst: Glycerol-3-phosphate acyltransferase (GPAM), glycerol-3-phosphate acyltransferase

## References
PMID 16678169, PMID 21173190, PMID 22409430, PMID 16460752, PMID 24549054, PMID 7772607, PMID 14702039, PMID 17974005